Riboflavin metabolism in Carboxydothermus hydrogenoformans (strain Z-2901 / DSM 6008)
Subsystem of Path2Models BMID000000141550, a genome-scale metabolic model of Carboxydothermus hydrogenoformans (strain Z-2901 / DSM 6008). It holds 11 reactions and 14 genes.
The model assigns no subsystems; reactions are grouped by the KEGG pathway of their KEGG reaction, so a group may be only a fragment of its pathway. Arrows are two-way because the pipeline did not curate directions.

1. ATP:FMN adenylyltransferase, EC 2.7.7.2
   H(+) + ATP + flavin mononucleotide <-> diphosphate(3-) + FAD  (intracellular)
   Genes: CHY_1762 or MetaCyc_GJCN_1761_MONOMER

2. GTP 7,8-8,9-dihydrolase (diphosphate-forming), EC 3.5.4.25
   3 H2O + GTP <-> 2 H(+) + diphosphate(3-) + formate + 2,5-diamino-4-hydroxy-6-(5-phosphonatoribosylamino)pyrimidine(3-)  (intracellular)
   Genes: CHY_1473 or MetaCyc_GJCN_1472_MONOMER

3. 2,5-Diamino-6-hydroxy-4-(5-phosphoribosylamino)-pyrimidine 2-aminohydrolase, EC 3.5.4.26
   H(+) + H2O + 2,5-diamino-4-hydroxy-6-(5-phosphonatoribosylamino)pyrimidine(3-) <-> NH4(+) + 5-amino-6-(5-phospho-D-ribosylamino)uracil  (intracellular)
   Genes: CHY_1475 or MetaCyc_GJCN_1474_MONOMER

4. 5-amino-6-(5-phosphoribitylamino)uracil:NADP+ 1'-oxidoreductase, EC 1.1.1.193
   H(+) + 5-amino-6-(5-phospho-D-ribosylamino)uracil + NADPH <-> 5-amino-6-(5-phospho-D-ribitylamino)uracil + NADP(+)  (intracellular)
   Genes: CHY_1475 or MetaCyc_GJCN_1474_MONOMER

5. R07280, EC 3.1.3.-
   5-amino-6-(D-ribitylamino)uracil + phosphate <-> 5-amino-6-(5-phospho-D-ribitylamino)uracil + H2O  (intracellular)

6. FMNH2:NADP+ oxidoreductase, EC 1.5.1.-, 1.5.1.29, 1.5.1.38, 1.5.1.39
   2 H(+) + flavin mononucleotide + NADPH <-> FMNH2 + NADP(+)  (intracellular)
   Genes: MetaCyc_GJCN_453_MONOMER or MetaCyc_GJCN_595_MONOMER or MetaCyc_GJCN_1343_MONOMER or MetaCyc_GJCN_1727_MONOMER

7. D-ribulose 5-phosphate formate-lyase (L-3,4-dihydroxybutan-2-one 4-phosphate-forming), EC 4.1.99.12
   H(+) + 1-deoxy-L-glycero-tetrulose 4-phosphate + formate <-> D-ribulose 5-phosphate(2-)  (intracellular)
   Genes: CHY_1473 or MetaCyc_GJCN_1472_MONOMER

8. ATP:riboflavin 5'-phosphotransferase, EC 2.7.1.26
   H(+) + flavin mononucleotide + ADP <-> riboflavin + ATP  (intracellular)
   Genes: CHY_1762 or MetaCyc_GJCN_1761_MONOMER

9. 6,7-Dimethyl-8-(1-D-ribityl)lumazine:6,7-dimethyl-8-(1-D-ribityl)lumazine 2,3-butanediyltransferase, EC 2.5.1.9
   H(+) + riboflavin + 5-amino-6-(D-ribitylamino)uracil <-> H(+) + 2 6,7-dimethyl-8-(1-D-ribityl)lumazine  (intracellular)
   Genes: CHY_1474 or MetaCyc_GJCN_1473_MONOMER

10. 5-amino-6-(D-ribitylamino)uracil butanedionetransferase, EC 2.5.1.78, 2.5.1.9
   H(+) + 6,7-dimethyl-8-(1-D-ribityl)lumazine + 2 H2O + phosphate <-> H(+) + 1-deoxy-L-glycero-tetrulose 4-phosphate + 5-amino-6-(D-ribitylamino)uracil  (intracellular)
   Genes: CHY_1472 or MetaCyc_GJCN_1471_MONOMER

11. CTP:riboflavin 5'-phosphotransferase, EC 2.7.1.161
   H(+) + CDP + flavin mononucleotide <-> riboflavin + CTP(3-)  (intracellular)
   Genes: CHY_1762